Pathway: 2-Oxocarboxylic acid metabolism - Aestuariibaculum sp. YM273
KEGG pathway aest01210
Organism: Aestuariibaculum sp. YM273 (Prokaryotes > Bacteria > Bacteroidota > Aestuariibaculum)
Genes are placed on KEGG's reference pathway by orthology. The organism may not use every step.
Class: Pathway map

2-Oxocarboxylic acids, also called 2-oxo acids and alpha-keto acids, are the most elementary set of metabolites that includes pyruvate (2-oxopropanoate), 2-oxobutanoate, oxaloacetate (2-oxosuccinate) and 2-oxoglutarate. This diagram illustrates the architecture of chain extension and modification reaction modules for 2-oxocarboxylic acids. The chain extension module RM001 is a tricarboxylic pathway where acetyl-CoA derived carbon is used to extend the chain length by one. The chain modification modules RM002 (including RM032) and RM033, together with a reductive amination step (RC00006 or RC00036), generate basic and branched-chain amino acids, respectively. The modification module RM030 is used in the biosynthesis of glucosinolates, a class of plant secondary metabolites, for conversion to oxime followed by addition of thio-glucose moiety. Furthermore, the chain extension from 2-oxoadipate to 2-oxosuberate is followed by coenzyme B biosynthesis in methonogenic archaea.

Valine/isoleucine biosynthesis, pyruvate => valine / 2-oxobutanoate => isoleucine (module M00019, complete in this genome):
1. Pyruvate => (S)-2-Acetolactate. (S)-2-Acetolactate + CO2 <=> 2 Pyruvate (R00226, EC 2.2.1.6). Catalysed by acetolactate synthase I/II/III large subunit: ilvB (RBH94_07830); acetolactate synthase I/III small subunit: ilvN (RBH94_07835).
2. (S)-2-Acetolactate <=> 3-Hydroxy-3-methyl-2-oxobutanoic acid (R05071, EC 1.1.1.86). Catalysed by ketol-acid reductoisomerase: ilvC (RBH94_07840).
3. 3-Hydroxy-3-methyl-2-oxobutanoic acid => (R)-2,3-Dihydroxy-3-methylbutanoate. (R)-2,3-Dihydroxy-3-methylbutanoate + NADP+ <=> 3-Hydroxy-3-methyl-2-oxobutanoic acid + NADPH + H+ (R04440, EC 1.1.1.86). Catalysed by ketol-acid reductoisomerase: ilvC.
* Alternative to steps 2-3: (S)-2-Acetolactate => (R)-2,3-Dihydroxy-3-methylbutanoate. (R)-2,3-Dihydroxy-3-methylbutanoate + NADP+ <=> (S)-2-Acetolactate + NADPH + H+ (R04439, EC 1.1.1.86). Catalysed by ketol-acid reductoisomerase: ilvC.
4. (R)-2,3-Dihydroxy-3-methylbutanoate => 3-Methyl-2-oxobutanoic acid. (R)-2,3-Dihydroxy-3-methylbutanoate <=> 3-Methyl-2-oxobutanoic acid + H2O (R04441, EC 4.2.1.9). Catalysed by dihydroxy-acid dehydratase: ilvD (RBH94_07825).
5. 3-Methyl-2-oxobutanoic acid <=> L-Valine. L-Valine + 2-Oxoglutarate <=> 3-Methyl-2-oxobutanoic acid + L-Glutamate (R01214, EC 2.6.1.42). Catalysed by branched-chain amino acid aminotransferase: RBH94_00530, RBH94_11925.
6. New starting compound: 2-Oxobutanoate => (S)-2-Aceto-2-hydroxybutanoate. Pyruvate + 2-Oxobutanoate <=> (S)-2-Aceto-2-hydroxybutanoate + CO2 (R08648, EC 2.2.1.6). Catalysed by acetolactate synthase I/II/III large subunit: ilvB; acetolactate synthase I/III small subunit: ilvN.
7. (S)-2-Aceto-2-hydroxybutanoate <=> (R)-3-Hydroxy-3-methyl-2-oxopentanoate (R05069, EC 1.1.1.86). Catalysed by ketol-acid reductoisomerase: ilvC.
8. (R)-3-Hydroxy-3-methyl-2-oxopentanoate => (R)-2,3-Dihydroxy-3-methylpentanoate. (R)-2,3-Dihydroxy-3-methylpentanoate + NADP+ <=> (R)-3-Hydroxy-3-methyl-2-oxopentanoate + NADPH + H+ (R05068, EC 1.1.1.86). Catalysed by ketol-acid reductoisomerase: ilvC.
9. (R)-2,3-Dihydroxy-3-methylpentanoate => (S)-3-Methyl-2-oxopentanoic acid. (R)-2,3-Dihydroxy-3-methylpentanoate <=> (S)-3-Methyl-2-oxopentanoic acid + H2O (R05070, EC 4.2.1.9). Catalysed by dihydroxy-acid dehydratase: ilvD.
10. (S)-3-Methyl-2-oxopentanoic acid <=> L-Isoleucine. L-Isoleucine + 2-Oxoglutarate <=> (S)-3-Methyl-2-oxopentanoic acid + L-Glutamate (R02199, EC 2.6.1.42). Catalysed by branched-chain amino acid aminotransferase: RBH94_00530, RBH94_11925.

Citrate cycle, first carbon oxidation, oxaloacetate => 2-oxoglutarate (module M00010, complete in this genome):
1. Oxaloacetate + Acetyl-CoA => Citrate. Citrate + CoA <=> Acetyl-CoA + H2O + Oxaloacetate (R00351, EC 2.3.3.1). Catalysed by citrate synthase: RBH94_02585.
2. Citrate => Isocitrate. Citrate <=> cis-Aconitate + H2O (R01325, EC 4.2.1.3). Catalysed by aconitate hydratase: RBH94_01015; aconitate hydratase 2 / 2-methylisocitrate dehydratase: RBH94_01020. Then: Isocitrate <=> cis-Aconitate + H2O (R01900, EC 4.2.1.3). Catalysed by aconitate hydratase: RBH94_01015; aconitate hydratase 2 / 2-methylisocitrate dehydratase: RBH94_01020. Alternatively: Citrate <=> Isocitrate (R01324, EC 4.2.1.3). Catalysed by aconitate hydratase: RBH94_01015; aconitate hydratase 2 / 2-methylisocitrate dehydratase: RBH94_01020.
3. Isocitrate => 2-Oxoglutarate. Isocitrate + NADP+ <=> Oxalosuccinate + NADPH + H+ (R01899, EC 1.1.1.42). Catalysed by isocitrate dehydrogenase: RBH94_00070. Then: Oxalosuccinate <=> 2-Oxoglutarate + CO2 (R00268, EC 1.1.1.42). Catalysed by isocitrate dehydrogenase: RBH94_00070. Alternatively: Isocitrate + NADP+ <=> 2-Oxoglutarate + CO2 + NADPH + H+ (R00267, EC 1.1.1.42). Catalysed by isocitrate dehydrogenase: RBH94_00070.

Isoleucine biosynthesis, pyruvate => 2-oxobutanoate (module M00535, complete in this genome):
1. Pyruvate => (R)-2-Methylmalate. Acetyl-CoA + Pyruvate + H2O <=> (R)-2-Methylmalate + CoA (R07399, EC 2.3.3.21). Catalysed by (R)-citramalate synthase: RBH94_13720.
2. (R)-2-Methylmalate => 2-Methylmaleate. (R)-2-Methylmalate <=> 2-Methylmaleate + H2O (R03896, EC 4.2.1.35). Catalysed by 3-isopropylmalate/(R)-2-methylmalate dehydratase large subunit: leuC (RBH94_13730); 3-isopropylmalate/(R)-2-methylmalate dehydratase small subunit: leuD (RBH94_13725).
3. 2-Methylmaleate => D-erythro-3-Methylmalate. 2-Methylmaleate + H2O <=> D-erythro-3-Methylmalate (R03898, EC 4.2.1.35). Catalysed by 3-isopropylmalate/(R)-2-methylmalate dehydratase large subunit: leuC; 3-isopropylmalate/(R)-2-methylmalate dehydratase small subunit: leuD.
4. D-erythro-3-Methylmalate => 2-Oxobutanoate. 2-Oxobutanoate + CO2 + NADH + H+ <=> D-erythro-3-Methylmalate + NAD+ (R00994, EC 1.1.1.85). Catalysed by 3-isopropylmalate dehydrogenase: leuB (RBH94_07940), leuB (RBH94_13715).

Leucine biosynthesis, 2-oxoisovalerate => 2-oxoisocaproate (module M00432, complete in this genome):
1. 3-Methyl-2-oxobutanoic acid + Acetyl-CoA => alpha-Isopropylmalate. alpha-Isopropylmalate + CoA <=> Acetyl-CoA + 3-Methyl-2-oxobutanoic acid + H2O (R01213, EC 2.3.3.13). Catalysed by 2-isopropylmalate synthase: RBH94_07945.
2. alpha-Isopropylmalate => (2R,3S)-3-Isopropylmalate. alpha-Isopropylmalate <=> 2-Isopropylmaleate + H2O (R03968, EC 4.2.1.33). Catalysed by 3-isopropylmalate/(R)-2-methylmalate dehydratase large subunit: leuC; 3-isopropylmalate/(R)-2-methylmalate dehydratase small subunit: leuD. Then: (2R,3S)-3-Isopropylmalate <=> 2-Isopropylmaleate + H2O (R04001, EC 4.2.1.33). Catalysed by 3-isopropylmalate/(R)-2-methylmalate dehydratase large subunit: leuC; 3-isopropylmalate/(R)-2-methylmalate dehydratase small subunit: leuD.
3. (2R,3S)-3-Isopropylmalate => 4-Methyl-2-oxopentanoate. (2R,3S)-3-Isopropylmalate + NAD+ <=> (2S)-2-Isopropyl-3-oxosuccinate + NADH + H+ (R04426, EC 1.1.1.85). Catalysed by 3-isopropylmalate dehydrogenase: leuB. Then: 4-Methyl-2-oxopentanoate + CO2 <=> (2S)-2-Isopropyl-3-oxosuccinate (R01652). Non-enzymatic.

Pyruvate oxidation, pyruvate => acetyl-CoA (module M00307, complete in this genome):
1. Pyruvate + Thiamin diphosphate => 2-(alpha-Hydroxyethyl)thiamine diphosphate. Pyruvate + Thiamin diphosphate <=> 2-(alpha-Hydroxyethyl)thiamine diphosphate + CO2 (R00014, EC 1.2.4.1, 2.2.1.6). Catalysed by pyruvate dehydrogenase E1 component subunit alpha: pdhA (RBH94_03030); pyruvate dehydrogenase E1 component subunit beta: RBH94_07735; acetolactate synthase I/II/III large subunit: ilvB; acetolactate synthase I/III small subunit: ilvN.
2. 2-(alpha-Hydroxyethyl)thiamine diphosphate + Enzyme N6-(lipoyl)lysine <=> [Dihydrolipoyllysine-residue acetyltransferase] S-acetyldihydrolipoyllysine + Thiamin diphosphate (R03270, EC 1.2.4.1). Catalysed by pyruvate dehydrogenase E1 component subunit alpha: pdhA; pyruvate dehydrogenase E1 component subunit beta: RBH94_07735.
3. [Dihydrolipoyllysine-residue acetyltransferase] S-acetyldihydrolipoyllysine => Acetyl-CoA + Enzyme N6-(dihydrolipoyl)lysine. Acetyl-CoA + Enzyme N6-(dihydrolipoyl)lysine <=> CoA + [Dihydrolipoyllysine-residue acetyltransferase] S-acetyldihydrolipoyllysine (R02569, EC 2.3.1.12). Catalysed by pyruvate dehydrogenase E2 component (dihydrolipoyllysine-residue acetyltransferase): RBH94_03025.
* Alternative to steps 1-3: Pyruvate => Acetyl-CoA. Pyruvate + CoA + NAD+ <=> Acetyl-CoA + CO2 + NADH + H+ (R00209, EC 1.2.1.104). Catalysed by pyruvate dehydrogenase E1 component subunit alpha: pdhA; pyruvate dehydrogenase E1 component subunit beta: RBH94_07735; dihydrolipoyl dehydrogenase: lpdA (RBH94_14555), lpdA (RBH94_15540); pyruvate dehydrogenase E2 component (dihydrolipoyllysine-residue acetyltransferase): RBH94_03025. Alternatively: 2 Reduced ferredoxin + Acetyl-CoA + CO2 + 2 H+ <=> 2 Oxidized ferredoxin + Pyruvate + CoA (R01196, EC 1.2.7.1). Catalysed by pyruvate-ferredoxin/flavodoxin oxidoreductase: RBH94_12595. Alternatively: Pyruvate + CoA + Oxidized flavodoxin <=> Acetyl-CoA + CO2 + Reduced flavodoxin (R10866, EC 1.2.8.1). Catalysed by pyruvate-ferredoxin/flavodoxin oxidoreductase: RBH94_12595.
4. Enzyme N6-(dihydrolipoyl)lysine => Enzyme N6-(lipoyl)lysine. Enzyme N6-(dihydrolipoyl)lysine + NAD+ <=> Enzyme N6-(lipoyl)lysine + NADH + H+ (R07618, EC 1.8.1.4). Catalysed by dihydrolipoyl dehydrogenase: lpdA.

Ornithine biosynthesis, glutamate => ornithine (module M00028, partly present):
1. L-Glutamate => N-Acetyl-L-glutamate. Reaction R00259. No gene is listed for this step.
2. N-Acetyl-L-glutamate => N-Acetyl-L-glutamate 5-phosphate. ATP + N-Acetyl-L-glutamate <=> ADP + N-Acetyl-L-glutamate 5-phosphate (R02649, EC 2.7.2.8). Catalysed by acetylglutamate kinase: argB (RBH94_07920).
3. N-Acetyl-L-glutamate 5-phosphate => N-Acetyl-L-glutamate 5-semialdehyde. N-Acetyl-L-glutamate 5-semialdehyde + Orthophosphate + NADP+ <=> N-Acetyl-L-glutamate 5-phosphate + NADPH + H+ (R03443, EC 1.2.1.38). Catalysed by N-acetyl-gamma-glutamyl-phosphate reductase: argC (RBH94_07890).
4. N-Acetyl-L-glutamate 5-semialdehyde => N-Acetylornithine. N-Acetylornithine + 2-Oxoglutarate <=> N-Acetyl-L-glutamate 5-semialdehyde + L-Glutamate (R02283, EC 2.6.1.11). Catalysed by acetylornithine/N-succinyldiaminopimelate aminotransferase: RBH94_00975, RBH94_07900.
5. N-Acetylornithine => L-Ornithine. N-Acetylornithine + H2O <=> Acetate + L-Ornithine (R00669, EC 3.5.1.16). Catalysed by acetylornithine deacetylase: RBH94_07925.

Further reactions:
* L-Aspartate => 4-Phospho-L-aspartate. ATP + L-Aspartate <=> ADP + 4-Phospho-L-aspartate (R00480, EC 2.7.2.4). Catalysed by aspartate kinase: RBH94_04585, RBH94_06720.
* 4-Phospho-L-aspartate => L-Aspartate 4-semialdehyde. L-Aspartate 4-semialdehyde + Orthophosphate + NADP+ <=> 4-Phospho-L-aspartate + NADPH + H+ (R02291, EC 1.2.1.11). Catalysed by aspartate-semialdehyde dehydrogenase: RBH94_06115.
* Links 2-Oxoglutarate + L-Phenylalanine and L-Glutamate + Phenylpyruvate. L-Phenylalanine + 2-Oxoglutarate <=> Phenylpyruvate + L-Glutamate (R00694, EC 2.6.1.1). Catalysed by aspartate aminotransferase: RBH94_09465, RBH94_09830.
* Links 2-Oxoglutarate + L-Tyrosine and L-Glutamate + 3-(4-Hydroxyphenyl)pyruvate. L-Tyrosine + 2-Oxoglutarate <=> 3-(4-Hydroxyphenyl)pyruvate + L-Glutamate (R00734, EC 2.6.1.1). Catalysed by aspartate aminotransferase: RBH94_09465, RBH94_09830.
* 2-Oxoglutarate => Succinyl-CoA. 2-Oxoglutarate + CoA + NAD+ <=> Succinyl-CoA + CO2 + NADH + H+ (R08549, EC 1.2.1.105). Catalysed by 2-oxoglutarate dehydrogenase E1 component: RBH94_07060; dihydrolipoyl dehydrogenase: lpdA; 2-oxoglutarate dehydrogenase E2 component (dihydrolipoamide succinyltransferase): RBH94_01570, odhB (RBH94_07065).
* 2-Oxoadipate => Glutaryl-CoA. 2-Oxoadipate + CoA + NAD+ <=> Glutaryl-CoA + CO2 + NADH + H+ (R01933, EC 1.2.1.-). Catalysed by dihydrolipoyl dehydrogenase: lpdA; 2-oxoglutarate dehydrogenase E2 component (dihydrolipoamide succinyltransferase): RBH94_01570, odhB.
* 3-Methyl-2-oxobutanoic acid => 2-Methylpropanoyl-CoA. 3-Methyl-2-oxobutanoic acid + CoA + NAD+ <=> 2-Methylpropanoyl-CoA + CO2 + NADH + H+ (R01210, EC 1.2.1.25). Catalysed by dihydrolipoyl dehydrogenase: lpdA; 2-oxoisovalerate dehydrogenase E1 component: RBH94_13410.
* 2-Oxobutanoate <=> (S)-2-Aminobutanoate. (S)-2-Aminobutanoate + 2-Oxoglutarate <=> 2-Oxobutanoate + L-Glutamate (R10991, EC 2.6.1.42). Catalysed by branched-chain amino acid aminotransferase: RBH94_00530, RBH94_11925.
* (S)-3-Methyl-2-oxopentanoic acid => (S)-2-Methylbutanoyl-CoA. (S)-3-Methyl-2-oxopentanoic acid + CoA + NAD+ <=> (S)-2-Methylbutanoyl-CoA + CO2 + NADH + H+ (R03171, EC 1.2.1.25). Catalysed by dihydrolipoyl dehydrogenase: lpdA; 2-oxoisovalerate dehydrogenase E1 component: RBH94_13410.
* Oxaloacetate <=> L-Aspartate. L-Aspartate + 2-Oxoglutarate <=> Oxaloacetate + L-Glutamate (R00355, EC 2.6.1.1). Catalysed by aspartate aminotransferase: RBH94_09465, RBH94_09830.
* alpha-Isopropylmalate => (2R,3S)-3-Isopropylmalate. (2R,3S)-3-Isopropylmalate <=> alpha-Isopropylmalate (R10170, EC 4.2.1.33). Catalysed by 3-isopropylmalate/(R)-2-methylmalate dehydratase large subunit: leuC; 3-isopropylmalate/(R)-2-methylmalate dehydratase small subunit: leuD.
* (2R,3S)-3-Isopropylmalate => 4-Methyl-2-oxopentanoate. (2R,3S)-3-Isopropylmalate + NAD+ <=> 4-Methyl-2-oxopentanoate + CO2 + NADH + H+ (R10052, EC 1.1.1.85). Catalysed by 3-isopropylmalate dehydrogenase: leuB.
* 4-Methyl-2-oxopentanoate <=> L-Leucine. L-Leucine + 2-Oxoglutarate <=> 4-Methyl-2-oxopentanoate + L-Glutamate (R01090, EC 2.6.1.42). Catalysed by branched-chain amino acid aminotransferase: RBH94_00530, RBH94_11925.
* 4-Methyl-2-oxopentanoate => 3-Methylbutanoyl-CoA. 4-Methyl-2-oxopentanoate + CoA + NAD+ <=> 3-Methylbutanoyl-CoA + CO2 + NADH + H+ (R01651, EC 1.2.1.25). Catalysed by dihydrolipoyl dehydrogenase: lpdA; 2-oxoisovalerate dehydrogenase E1 component: RBH94_13410.
* 2-(2'-Methylthio)ethylmalic acid <=> 3-(2'-Methylthio)ethylmalic acid (R08620, EC 4.2.1.170). Catalysed by 3-isopropylmalate/(R)-2-methylmalate dehydratase large subunit: leuC.
* Links 2-Oxo-5-methylthiopentanoic acid and Homomethionine. 2-Oxo-5-methylthiopentanoic acid + L-Amino acid <=> Homomethionine + 2-Oxo acid (R08622, EC 2.6.1.-). Catalysed by branched-chain amino acid aminotransferase: RBH94_00530, RBH94_11925.
* 2-(3'-Methylthio)propylmalic acid <=> 3-(3'-Methylthio)propylmalic acid (R08624, EC 4.2.1.170). Catalysed by 3-isopropylmalate/(R)-2-methylmalate dehydratase large subunit: leuC.
* Links 2-Oxo-6-methylthiohexanoic acid and Dihomomethionine. 2-Oxo-6-methylthiohexanoic acid + L-Amino acid <=> Dihomomethionine + 2-Oxo acid (R08626, EC 2.6.1.-). Catalysed by branched-chain amino acid aminotransferase: RBH94_00530, RBH94_11925.
* 2-(4'-Methylthio)butylmalic acid <=> 3-(4'-Methylthio)butylmalic acid (R08628, EC 4.2.1.170). Catalysed by 3-isopropylmalate/(R)-2-methylmalate dehydratase large subunit: leuC.
* 2-(5'-Methylthio)pentylmalic acid <=> 3-(5'-Methylthio)pentylmalic acid (R08634, EC 4.2.1.170). Catalysed by 3-isopropylmalate/(R)-2-methylmalate dehydratase large subunit: leuC.
* 2-(6'-Methylthio)hexylmalic acid <=> 3-(6'-Methylthio)hexylmalic acid (R08641, EC 4.2.1.170). Catalysed by 3-isopropylmalate/(R)-2-methylmalate dehydratase large subunit: leuC.
* 2-(7'-Methylthio)heptylmalic acid <=> 3-(7'-Methylthio)heptylmalic acid (R08645, EC 4.2.1.170). Catalysed by 3-isopropylmalate/(R)-2-methylmalate dehydratase large subunit: leuC.

Modules complete in this genome:
* Valine/isoleucine biosynthesis, pyruvate => valine / 2-oxobutanoate => isoleucine (M00019)
* Citrate cycle, first carbon oxidation, oxaloacetate => 2-oxoglutarate (M00010)
* Citrate cycle, second carbon oxidation, 2-oxoglutarate => oxaloacetate (M00011)
* Isoleucine biosynthesis, pyruvate => 2-oxobutanoate (M00535)
* Leucine biosynthesis, 2-oxoisovalerate => 2-oxoisocaproate (M00432)
* Pyruvate oxidation, pyruvate => acetyl-CoA (M00307)
